model_3HP (SysBioChalmers/workshops): Valine, leucine and isoleucine biosynthesis
Organism: Saccharomyces cerevisiae S288C
22 reactions and 12 genes.

1. 2-oxo-4-methyl-3-carboxypentanoate decarboxylation (r_0030), EC 2.6.1.42
   (2S)-2-isopropyl-3-oxosuccinate + H+ => 4-methyl-2-oxopentanoate + CO2  (mitochondrion)
   Genes: BAT1 [YHR208W]

2. leucine transaminase (r_0700), EC 2.6.1.42
   2-oxoglutarate + L-leucine <=> 4-methyl-2-oxopentanoate + L-glutamate  (mitochondrion)
   Genes: BAT1 [YHR208W]

3. isoleucine transaminase (r_0664), EC 2.6.1.42
   2-oxoglutarate + L-isoleucine <=> (S)-3-methyl-2-oxopentanoate + L-glutamate  (mitochondrion)
   Genes: BAT1 [YHR208W]

4. valine transaminase, mitochondiral (r_1088), EC 2.6.1.42
   2-oxoglutarate + L-valine <=> 3-methyl-2-oxobutanoate + L-glutamate  (mitochondrion)
   Genes: BAT1 [YHR208W]

5. 2-isopropylmalate synthase (r_0025), EC 2.3.3.13
   3-methyl-2-oxobutanoate + acetyl-CoA + H2O => 2-isopropylmalate + CoA + H+  (mitochondrion)
   Genes: LEU4 [YNL104C]

6. 3-isopropylmalate dehydratase (r_0060), EC 4.2.1.33
   (2R,3S)-3-isopropylmalate <=> 2-isopropylmaleic acid + H2O  (cytoplasm)
   Genes: LEU1 [YGL009C]

7. 2-isopropylmalate hydratase (r_0023), EC 4.2.1.33
   2-isopropylmaleic acid + H2O <=> 2-isopropylmalate  (cytoplasm)
   Genes: LEU1 [YGL009C]

8. 3-isopropylmalate dehydrogenase (r_0061), EC 1.1.1.85
   (2R,3S)-3-isopropylmalate + NAD => (2S)-2-isopropyl-3-oxosuccinate + H+ + NADH  (cytoplasm)
   Genes: LEU2 [YCL018W]

9. 2-oxo-4-methyl-3-carboxypentanoate decarboxylation (r_0029), EC 2.6.1.42
   (2S)-2-isopropyl-3-oxosuccinate + H+ => 4-methyl-2-oxopentanoate + CO2  (cytoplasm)
   Genes: BAT2 [YJR148W]

10. leucine transaminase (r_0699), EC 2.6.1.42
   2-oxoglutarate + L-leucine <=> 4-methyl-2-oxopentanoate + L-glutamate  (cytoplasm)
   Genes: BAT2 [YJR148W]

11. isoleucine transaminase (r_0663), EC 2.6.1.42
   2-oxoglutarate + L-isoleucine <=> (S)-3-methyl-2-oxopentanoate + L-glutamate  (cytoplasm)
   Genes: BAT2 [YJR148W]

12. valine transaminase (r_1087), EC 2.6.1.42
   2-oxoglutarate + L-valine <=> 3-methyl-2-oxobutanoate + L-glutamate  (cytoplasm)
   Genes: BAT2 [YJR148W]

13. 2-isopropylmalate synthase (r_0024), EC 2.3.3.13
   3-methyl-2-oxobutanoate + acetyl-CoA + H2O => 2-isopropylmalate + CoA + H+  (cytoplasm)
   Genes: LEU4 [YNL104C] or LEU9 [YOR108W]

14. acetolactate synthase (r_0097), EC 2.2.1.6
   H+ + 2 pyruvate => 2-acetyllactic acid + CO2  (mitochondrion)
   Genes: (ILV6 [YCL009C] and ILV2 [YMR108W]) or ILV2 [YMR108W]

15. acetohydroxy acid isomeroreductase (r_0096), EC 1.1.1.86
   2-acetyllactic acid + H+ + NADPH => (R)-2,3-dihydroxy-3-methylbutanoate + NADP(+)  (mitochondrion)
   Genes: ILV5 [YLR355C]

16. dihydroxy-acid dehydratase (2,3-dihydroxy-3-methylbutanoate) (r_0352), EC 4.2.1.9
   (R)-2,3-dihydroxy-3-methylbutanoate => 3-methyl-2-oxobutanoate + H2O  (mitochondrion)
   Genes: ILV3 [YJR016C]

17. L-serine deaminase (r_0689), EC 4.3.1.17, 4.3.1.19
   L-serine => ammonium + pyruvate  (cytoplasm)
   Genes: CHA1 [YCL064C]

18. L-threonine deaminase (r_0692), EC 4.3.1.17, 4.3.1.19
   L-threonine => 2-oxobutanoate + ammonium  (cytoplasm)
   Genes: CHA1 [YCL064C]

19. L-threonine deaminase (r_0693), EC 4.3.1.19
   L-threonine => 2-oxobutanoate + ammonium  (mitochondrion)
   Genes: ILV1 [YER086W]

20. 2-aceto-2-hydroxybutanoate synthase (r_0016), EC 2.2.1.6
   2-oxobutanoate + H+ + pyruvate => (S)-2-acetyl-2-hydroxybutanoate + CO2  (mitochondrion)
   Genes: (ILV6 [YCL009C] and ILV2 [YMR108W]) or ILV2 [YMR108W]

21. ketol-acid reductoisomerase (2-aceto-2-hydroxybutanoate) (r_0669), EC 1.1.1.86
   (S)-2-acetyl-2-hydroxybutanoate + H+ + NADPH => (2R,3R)-2,3-dihydroxy-3-methylpentanoate + NADP(+)  (mitochondrion)
   Genes: ILV5 [YLR355C]

22. dihydroxy-acid dehydratase (2,3-dihydroxy-3-methylpentanoate) (r_0353), EC 4.2.1.9
   (2R,3R)-2,3-dihydroxy-3-methylpentanoate => (S)-3-methyl-2-oxopentanoate + H2O  (mitochondrion)
   Genes: ILV3 [YJR016C]